Microbial metabolism in diverse environments - Klebsiella oxytoca CAV1374 (part 1 of 3)
KEGG pathway koc01120
Organism: Klebsiella oxytoca CAV1374 (Prokaryotes > Bacteria > Enterobacteria > Klebsiella)
The steps and any description are KEGG's general ones. This genome's genes are matched to them by orthology.
Class: Pathway map

Pentose phosphate pathway (Pentose phosphate cycle) (module M00004, complete in this genome)
1) beta-D-Glucose 6-phosphate <=> D-Glucono-1,5-lactone 6-phosphate. beta-D-Glucose 6-phosphate + NADP+ <=> D-Glucono-1,5-lactone 6-phosphate + NADPH + H+ (R02736, EC 1.1.1.363, 1.1.1.49). Catalysed by glucose-6-phosphate 1-dehydrogenase: AB185_17985. Alternatively: beta-D-Glucose 6-phosphate + NAD+ <=> D-Glucono-1,5-lactone 6-phosphate + NADH + H+ (R10907, EC 1.1.1.363). Catalysed by glucose-6-phosphate 1-dehydrogenase: AB185_17985.
2) D-Glucono-1,5-lactone 6-phosphate <=> 6-Phospho-D-gluconate. D-Glucono-1,5-lactone 6-phosphate + H2O <=> 6-Phospho-D-gluconate (R02035, EC 3.1.1.31). Catalysed by 6-phosphogluconolactonase: AB185_27315, AB185_33360.
3) 6-Phospho-D-gluconate <=> D-Ribulose 5-phosphate. 6-Phospho-D-gluconate + NADP+ <=> D-Ribulose 5-phosphate + CO2 + NADPH + H+ (R01528, EC 1.1.1.44). Catalysed by 6-phosphogluconate dehydrogenase: AB185_16820. Alternatively: 6-Phospho-D-gluconate + NAD+ <=> D-Ribulose 5-phosphate + CO2 + NADH + H+ (R10221, EC 1.1.1.343). Catalysed by 6-phosphogluconate dehydrogenase: AB185_16820.
4) D-Ribulose 5-phosphate <=> D-Xylulose 5-phosphate (R01529, EC 5.1.3.1). Catalysed by ribulose-phosphate 3-epimerase: AB185_09175.
5) From the product of step 3: D-Ribulose 5-phosphate <=> D-Ribose 5-phosphate. D-Ribose 5-phosphate <=> D-Ribulose 5-phosphate (R01056, EC 5.3.1.6). Catalysed by ribose 5-phosphate isomerase A: AB185_11595; ribose 5-phosphate isomerase B: AB185_34305.
6) D-Ribose 5-phosphate + D-Xylulose 5-phosphate <=> Sedoheptulose 7-phosphate + D-Glyceraldehyde 3-phosphate. Sedoheptulose 7-phosphate + D-Glyceraldehyde 3-phosphate <=> D-Ribose 5-phosphate + D-Xylulose 5-phosphate (R01641, EC 2.2.1.1). Catalysed by transketolase: AB185_11505, AB185_15060, AB185_15665, AB185_15670, AB185_26510, AB185_26515, AB185_27080, AB185_27085, AB185_28290, AB185_28295.
7) Sedoheptulose 7-phosphate + D-Glyceraldehyde 3-phosphate <=> D-Erythrose 4-phosphate + D-Fructose 6-phosphate (R08575, EC 2.2.1.2). Catalysed by transaldolase: AB185_32020.
8) D-Erythrose 4-phosphate + D-Xylulose 5-phosphate <=> D-Fructose 6-phosphate + D-Glyceraldehyde 3-phosphate. D-Fructose 6-phosphate + D-Glyceraldehyde 3-phosphate <=> D-Erythrose 4-phosphate + D-Xylulose 5-phosphate (R01067, EC 2.2.1.1). Catalysed by transketolase: AB185_11505, AB185_15060, AB185_15665, AB185_15670, AB185_26510, AB185_26515, AB185_27080, AB185_27085, AB185_28290, AB185_28295.
9) D-Fructose 6-phosphate <=> alpha-D-Glucose 6-phosphate. alpha-D-Glucose 6-phosphate <=> D-Fructose 6-phosphate (R13199, EC 5.3.1.9). Catalysed by glucose-6-phosphate isomerase: pgi (AB185_05395); glucose-6-phosphate isomerase, archaeal: AB185_13830.
10) alpha-D-Glucose 6-phosphate <=> beta-D-Glucose 6-phosphate (R02739, EC 5.1.3.15, 5.3.1.9). Catalysed by glucose-6-phosphate 1-epimerase: AB185_24220; glucose-6-phosphate isomerase: pgi; glucose-6-phosphate isomerase, archaeal: AB185_13830.

Phenylacetate degradation, phenylaxetate => acetyl-CoA/succinyl-CoA (module M00878, complete in this genome)
1) Phenylacetic acid <=> Phenylacetyl-CoA. ATP + Phenylacetic acid + CoA <=> AMP + Diphosphate + Phenylacetyl-CoA (R02539, EC 6.2.1.30). Catalysed by phenylacetate-CoA ligase: AB185_21670.
2) Phenylacetyl-CoA <=> 2-(1,2-Epoxy-1,2-dihydrophenyl)acetyl-CoA. Phenylacetyl-CoA + Oxygen + NADPH + H+ <=> 2-(1,2-Epoxy-1,2-dihydrophenyl)acetyl-CoA + H2O + NADP+ (R09838, EC 1.14.13.149). Catalysed by ring-1,2-phenylacetyl-CoA epoxidase subunit PaaA: paaA (AB185_21620); ring-1,2-phenylacetyl-CoA epoxidase subunit PaaB: paaB (AB185_21625); ring-1,2-phenylacetyl-CoA epoxidase subunit PaaC: AB185_21630; ring-1,2-phenylacetyl-CoA epoxidase subunit PaaD: AB185_21635; ring-1,2-phenylacetyl-CoA epoxidase subunit PaaE: AB185_21640.
3) 2-(1,2-Epoxy-1,2-dihydrophenyl)acetyl-CoA <=> 2-Oxepin-2(3H)-ylideneacetyl-CoA (R09837, EC 5.3.3.18). Catalysed by 2-(1,2-epoxy-1,2-dihydrophenyl)acetyl-CoA isomerase: AB185_21650.
4) 2-Oxepin-2(3H)-ylideneacetyl-CoA <=> 3-Oxo-5,6-dehydrosuberyl-CoA semialdehyde. 2-Oxepin-2(3H)-ylideneacetyl-CoA + H2O <=> 3-Oxo-5,6-dehydrosuberyl-CoA semialdehyde (R09836, EC 3.3.2.12). Catalysed by oxepin-CoA hydrolase / 3-oxo-5,6-dehydrosuberyl-CoA semialdehyde dehydrogenase: AB185_21615.
5) 3-Oxo-5,6-dehydrosuberyl-CoA semialdehyde <=> 3-Oxo-5,6-dehydrosuberyl-CoA. 3-Oxo-5,6-dehydrosuberyl-CoA semialdehyde + NADP+ + H2O <=> 3-Oxo-5,6-dehydrosuberyl-CoA + NADPH + H+ (R09820, EC 1.2.1.91). Catalysed by oxepin-CoA hydrolase / 3-oxo-5,6-dehydrosuberyl-CoA semialdehyde dehydrogenase: AB185_21615.
6) 3-Oxo-5,6-dehydrosuberyl-CoA <=> 5-Carboxy-2-pentenoyl-CoA. 3-Oxo-5,6-dehydrosuberyl-CoA + CoA <=> 5-Carboxy-2-pentenoyl-CoA + Acetyl-CoA (R09839, EC 2.3.1.223). Catalysed by 3-oxo-5,6-didehydrosuberyl-CoA/3-oxoadipyl-CoA thiolase: AB185_21665; 2-(1,2-epoxy-1,2-dihydrophenyl)acetyl-CoA isomerase: AB185_21650.
7) 5-Carboxy-2-pentenoyl-CoA <=> (3S)-3-Hydroxyadipyl-CoA. 5-Carboxy-2-pentenoyl-CoA + H2O <=> (3S)-3-Hydroxyadipyl-CoA (R06942, EC 4.2.1.17). Catalysed by enoyl-CoA hydratase: AB185_21645; 3-hydroxyacyl-CoA dehydrogenase / enoyl-CoA hydratase / 3-hydroxybutyryl-CoA epimerase: fadJ (AB185_15460); 3-hydroxyacyl-CoA dehydrogenase / enoyl-CoA hydratase / 3-hydroxybutyryl-CoA epimerase / enoyl-CoA isomerase: fadB (AB185_05910).
8) (3S)-3-Hydroxyadipyl-CoA <=> 3-Oxoadipyl-CoA. (3S)-3-Hydroxyadipyl-CoA + NAD+ <=> 3-Oxoadipyl-CoA + NADH + H+ (R06941, EC 1.1.1.157, 1.1.1.35). Catalysed by 3-hydroxybutyryl-CoA dehydrogenase: AB185_21655; 3-hydroxyacyl-CoA dehydrogenase / enoyl-CoA hydratase / 3-hydroxybutyryl-CoA epimerase: fadJ; 3-hydroxyacyl-CoA dehydrogenase / enoyl-CoA hydratase / 3-hydroxybutyryl-CoA epimerase / enoyl-CoA isomerase: fadB.
9) 3-Oxoadipyl-CoA <=> Succinyl-CoA. Succinyl-CoA + Acetyl-CoA <=> CoA + 3-Oxoadipyl-CoA (R00829, EC 2.3.1.16, 2.3.1.174). Catalysed by acetyl-CoA acyltransferase: fadA (AB185_05915), fadI (AB185_15455); 3-oxo-5,6-didehydrosuberyl-CoA/3-oxoadipyl-CoA thiolase: AB185_21665; 3-oxoadipyl-CoA thiolase: AB185_20100.

Benzoate degradation, benzoate => catechol / methylbenzoate => methylcatechol (module M00551, complete in this genome)
1) Benzoate <=> (1R,6S)-1,6-Dihydroxycyclohexa-2,4-diene-1-carboxylate. Benzoate + NADH + H+ + Oxygen <=> (1R,6S)-1,6-Dihydroxycyclohexa-2,4-diene-1-carboxylate + NAD+ (R05621, EC 1.14.12.10). Catalysed by benzoate/toluate 1,2-dioxygenase subunit alpha: AB185_22220; benzoate/toluate 1,2-dioxygenase subunit beta: AB185_22225; benzoate/toluate 1,2-dioxygenase reductase component: AB185_22230.
2) (1R,6S)-1,6-Dihydroxycyclohexa-2,4-diene-1-carboxylate <=> Catechol. (1R,6S)-1,6-Dihydroxycyclohexa-2,4-diene-1-carboxylate + NAD+ <=> Catechol + NADH + CO2 + H+ (R00813, EC 1.3.1.25). Catalysed by dihydroxycyclohexadiene carboxylate dehydrogenase: benD (AB185_22235).
3) New starting compound: Toluate <=> cis-1,2-Dihydroxy-4-methylcyclohexa-3,5-diene-1-carboxylate. Toluate + Oxygen + NADH + H+ <=> cis-1,2-Dihydroxy-4-methylcyclohexa-3,5-diene-1-carboxylate + NAD+ (R05290, EC 1.14.12.-). Catalysed by benzoate/toluate 1,2-dioxygenase subunit alpha: AB185_22220; benzoate/toluate 1,2-dioxygenase subunit beta: AB185_22225; benzoate/toluate 1,2-dioxygenase reductase component: AB185_22230.
4) cis-1,2-Dihydroxy-4-methylcyclohexa-3,5-diene-1-carboxylate <=> 4-Methylcatechol. cis-1,2-Dihydroxy-4-methylcyclohexa-3,5-diene-1-carboxylate + NAD+ <=> 4-Methylcatechol + CO2 + NADH + H+ (R05292, EC 1.3.1.67). Catalysed by dihydroxycyclohexadiene carboxylate dehydrogenase: benD.
5) New starting compound: o-Toluate <=> 1,2-Dihydroxy-6-methylcyclohexa-3,5-dienecarboxylate. o-Toluate + Oxygen + NADH + H+ <=> 1,2-Dihydroxy-6-methylcyclohexa-3,5-dienecarboxylate + NAD+ (R05428, EC 1.14.12.-). Catalysed by benzoate/toluate 1,2-dioxygenase subunit alpha: AB185_22220; benzoate/toluate 1,2-dioxygenase subunit beta: AB185_22225; benzoate/toluate 1,2-dioxygenase reductase component: AB185_22230.
6) 1,2-Dihydroxy-6-methylcyclohexa-3,5-dienecarboxylate <=> 2,3-Dihydroxytoluene. 1,2-Dihydroxy-6-methylcyclohexa-3,5-dienecarboxylate + NAD+ <=> 2,3-Dihydroxytoluene + NADH + CO2 + H+ (R05314, EC 1.3.1.68). Catalysed by dihydroxycyclohexadiene carboxylate dehydrogenase: benD.
7) New starting compound: m-Methylbenzoate <=> 1,6-Dihydroxy-5-methylcyclohexa-2,4-dienecarboxylate. m-Methylbenzoate + NADH + Oxygen + H+ <=> 1,6-Dihydroxy-5-methylcyclohexa-2,4-dienecarboxylate + NAD+ (R05665, EC 1.14.12.-). Catalysed by benzoate/toluate 1,2-dioxygenase subunit alpha: AB185_22220; benzoate/toluate 1,2-dioxygenase subunit beta: AB185_22225; benzoate/toluate 1,2-dioxygenase reductase component: AB185_22230.
8) 1,6-Dihydroxy-5-methylcyclohexa-2,4-dienecarboxylate <=> 2,3-Dihydroxytoluene. 1,6-Dihydroxy-5-methylcyclohexa-2,4-dienecarboxylate + NAD+ <=> 2,3-Dihydroxytoluene + CO2 + NADH + H+ (R05309, EC 1.3.1.-). Catalysed by dihydroxycyclohexadiene carboxylate dehydrogenase: benD.

Trans-cinnamate degradation, trans-cinnamate => acetyl-CoA (module M00545, complete in this genome)
1) trans-Cinnamate <=> cis-3-(3-Carboxyethenyl)-3,5-cyclohexadiene-1,2-diol. trans-Cinnamate + Oxygen + NADH + H+ <=> cis-3-(3-Carboxyethenyl)-3,5-cyclohexadiene-1,2-diol + NAD+ (R06783, EC 1.14.12.19). Catalysed by 3-phenylpropionate/trans-cinnamate dioxygenase ferredoxin reductase component: AB185_11460.
2) cis-3-(3-Carboxyethenyl)-3,5-cyclohexadiene-1,2-diol <=> trans-2,3-Dihydroxycinnamate. Reaction R06785. No gene is listed for this step.
3) From the substrate of step 1: trans-Cinnamate => trans-3-Hydroxycinnamate. Reaction R06781. No gene is listed for this step.
4) trans-3-Hydroxycinnamate <=> trans-2,3-Dihydroxycinnamate. trans-3-Hydroxycinnamate + Oxygen + NADH + H+ <=> trans-2,3-Dihydroxycinnamate + H2O + NAD+ (R06787, EC 1.14.13.127). Catalysed by 3-(3-hydroxy-phenyl)propionate hydroxylase: mhpA (AB185_19175).
5) trans-2,3-Dihydroxycinnamate <=> 2-Hydroxy-6-ketononatrienedioate. trans-2,3-Dihydroxycinnamate + Oxygen <=> 2-Hydroxy-6-ketononatrienedioate (R06788, EC 1.13.11.16). Catalysed by 2,3-dihydroxyphenylpropionate 1,2-dioxygenase: mhpB (AB185_19180).
6) 2-Hydroxy-6-ketononatrienedioate <=> 2-Hydroxy-2,4-pentadienoate. 2-Hydroxy-6-ketononatrienedioate + H2O <=> 2-Hydroxy-2,4-pentadienoate + Fumarate (R06789, EC 3.7.1.14). Catalysed by 2-hydroxy-6-oxonona-2,4-dienedioate hydrolase: AB185_19185.
7) 2-Hydroxy-2,4-pentadienoate <=> 4-Hydroxy-2-oxopentanoate. 2-Hydroxy-2,4-pentadienoate + H2O <=> 4-Hydroxy-2-oxopentanoate (R02601, EC 4.2.1.80). Catalysed by 2-keto-4-pentenoate hydratase: AB185_19190.
8) 4-Hydroxy-2-oxopentanoate <=> Acetaldehyde. Acetaldehyde + Pyruvate <=> 4-Hydroxy-2-oxopentanoate (R00750, EC 4.1.3.39). Catalysed by 4-hydroxy 2-oxovalerate aldolase: AB185_19200.
9) Acetaldehyde <=> Acetyl-CoA. Acetaldehyde + CoA + NAD+ <=> Acetyl-CoA + NADH + H+ (R00228, EC 1.2.1.10). Catalysed by acetaldehyde dehydrogenase (acetylating): AB185_32675; aldehyde dehydrogenase: AB185_15105; acetaldehyde dehydrogenase / alcohol dehydrogenase: AB185_18845; acetaldehyde dehydrogenase: AB185_19195.

Homoprotocatechuate degradation, homoprotocatechuate => 2-oxohept-3-enedioate (module M00533, complete in this genome)
1) 3,4-Dihydroxyphenylacetate <=> 2-Hydroxy-5-carboxymethylmuconate semialdehyde. 3,4-Dihydroxyphenylacetate + Oxygen <=> 2-Hydroxy-5-carboxymethylmuconate semialdehyde (R03303, EC 1.13.11.15). Catalysed by 3,4-dihydroxyphenylacetate 2,3-dioxygenase: AB185_32420.
2) 2-Hydroxy-5-carboxymethylmuconate semialdehyde <=> 5-Carboxymethyl-2-hydroxymuconate. 2-Hydroxy-5-carboxymethylmuconate semialdehyde + NAD+ + H2O <=> 5-Carboxymethyl-2-hydroxymuconate + NADH + H+ (R04418, EC 1.2.1.60). Catalysed by 5-carboxymethyl-2-hydroxymuconic-semialdehyde dehydrogenase: AB185_32415.
3) 5-Carboxymethyl-2-hydroxymuconate <=> 5-Carboxy-2-oxohept-3-enedioate (R04379, EC 5.3.3.10). Catalysed by 5-carboxymethyl-2-hydroxymuconate isomerase: AB185_32425.
4) 5-Carboxy-2-oxohept-3-enedioate <=> 2-Hydroxyhepta-2,4-dienedioate. 5-Carboxy-2-oxohept-3-enedioate <=> 2-Hydroxyhepta-2,4-dienedioate + CO2 (R04380, EC 4.1.1.68). Catalysed by 5-oxopent-3-ene-1,2,5-tricarboxylate decarboxylase / 2-hydroxyhepta-2,4-diene-1,7-dioate isomerase: AB185_32405, AB185_32410.
5) 2-Hydroxyhepta-2,4-dienedioate <=> 2-Oxohept-3-enedioate. 2-Oxohept-3-enedioate <=> 2-Hydroxyhepta-2,4-dienedioate (R04134, EC 5.3.3.-). Catalysed by 5-oxopent-3-ene-1,2,5-tricarboxylate decarboxylase / 2-hydroxyhepta-2,4-diene-1,7-dioate isomerase: AB185_32405, AB185_32410.

Ascorbate degradation, ascorbate => D-xylulose-5P (module M00550, complete in this genome)
1) Ascorbate <=> L-Ascorbate 6-phosphate. Protein N(pi)-phospho-L-histidine + Ascorbate <=> Protein histidine + L-Ascorbate 6-phosphate (R07671, EC 2.7.1.194). Catalysed by ascorbate PTS system EIIA or EIIAB component: AB185_06800, AB185_15650, AB185_21060, cmtB (AB185_24690), AB185_33635; ascorbate PTS system EIIB component: AB185_06820, AB185_15655, AB185_21065, AB185_24685, AB185_26500, AB185_33640; ascorbate PTS system EIIC component: AB185_06815, AB185_15660, AB185_21070, AB185_24680, AB185_26505, AB185_33645.
2) L-Ascorbate 6-phosphate <=> 3-Dehydro-L-gulonate 6-phosphate. L-Ascorbate 6-phosphate + H2O <=> 3-Dehydro-L-gulonate 6-phosphate (R07677, EC 3.1.1.-). Catalysed by L-ascorbate 6-phosphate lactonase: AB185_33650.
3) 3-Dehydro-L-gulonate 6-phosphate <=> L-Xylulose 5-phosphate. 3-Dehydro-L-gulonate 6-phosphate + H+ <=> L-Xylulose 5-phosphate + CO2 (R07125, EC 4.1.1.85). Catalysed by 3-dehydro-L-gulonate-6-phosphate decarboxylase: sgbH (AB185_08170), ulaD (AB185_33630).
4) L-Xylulose 5-phosphate <=> L-Ribulose 5-phosphate. L-Ribulose 5-phosphate <=> L-Xylulose 5-phosphate (R03244, EC 5.1.3.22). Catalysed by L-ribulose-5-phosphate 3-epimerase: AB185_08165, AB185_27675, AB185_33625.
5) L-Ribulose 5-phosphate <=> D-Xylulose 5-phosphate (R05850, EC 5.1.3.4). Catalysed by L-ribulose-5-phosphate 4-epimerase: araD (AB185_08160), araD (AB185_27670), araD (AB185_31690), araD (AB185_33620).

Galacturonate degradation, bacteria, galacturonate => pyruvate + glyceraldehyde-3P (module M00631, complete in this genome)
1) D-Galacturonate <=> D-Tagaturonate (R01983, EC 5.3.1.12). Catalysed by glucuronate isomerase: AB185_10425.
2) D-Tagaturonate <=> D-Altronate. D-Altronate + NAD+ <=> D-Tagaturonate + NADH + H+ (R02555, EC 1.1.1.58). Catalysed by tagaturonate reductase: AB185_20610, AB185_32335.
3) D-Altronate <=> 2-Dehydro-3-deoxy-D-gluconate. D-Altronate <=> 2-Dehydro-3-deoxy-D-gluconate + H2O (R01540, EC 4.2.1.7). Catalysed by altronate hydrolase: AB185_08935, AB185_10430.
4) 2-Dehydro-3-deoxy-D-gluconate <=> 2-Dehydro-3-deoxy-6-phospho-D-gluconate. ATP + 2-Dehydro-3-deoxy-D-gluconate <=> ADP + 2-Dehydro-3-deoxy-6-phospho-D-gluconate (R01541, EC 2.7.1.45). Catalysed by 2-dehydro-3-deoxygluconokinase: AB185_08320, AB185_08515.
5) 2-Dehydro-3-deoxy-6-phospho-D-gluconate <=> Pyruvate + D-Glyceraldehyde 3-phosphate. 2-Dehydro-3-deoxy-6-phospho-D-gluconate <=> D-Glyceraldehyde 3-phosphate + Pyruvate (R05605, EC 4.1.2.14). Catalysed by 2-dehydro-3-deoxyphosphogluconate aldolase / (4S)-4-hydroxy-2-oxoglutarate aldolase: AB185_17995; 2-dehydro-3-deoxy-phosphogluconate aldolase: AB185_11680.

Formaldehyde assimilation, ribulose monophosphate pathway (module M00345, complete in this genome)
1) D-Ribulose 5-phosphate + Formaldehyde <=> D-arabino-Hex-3-ulose 6-phosphate (R05338, EC 4.1.2.43). Catalysed by 3-hexulose-6-phosphate synthase: AB185_13840.
2) D-arabino-Hex-3-ulose 6-phosphate <=> D-Fructose 6-phosphate (R05339, EC 5.3.1.27). Catalysed by 6-phospho-3-hexuloisomerase: AB185_13835.
3) D-Fructose 6-phosphate <=> D-Fructose 1,6-bisphosphate. ATP + D-Fructose 6-phosphate <=> ADP + D-Fructose 1,6-bisphosphate (R00756, EC 2.7.1.11). Catalysed by 6-phosphofructokinase 1: AB185_06545, AB185_06825; 6-phosphofructokinase 2: AB185_18925.
4) D-Fructose 1,6-bisphosphate <=> D-Glyceraldehyde 3-phosphate. D-Fructose 1,6-bisphosphate <=> Glycerone phosphate + D-Glyceraldehyde 3-phosphate (R01068, EC 4.1.2.13). Catalysed by fructose-bisphosphate aldolase, class II: AB185_06810, AB185_07750, AB185_07755, AB185_11545; fructose-bisphosphate aldolase, class I: AB185_16480.

Assimilatory sulfate reduction, sulfate => H2S (module M00176, complete in this genome)
1) Sulfate <=> Adenylyl sulfate. ATP + Sulfate <=> Diphosphate + Adenylyl sulfate (R00529, EC 2.7.7.4). Catalysed by sulfate adenylyltransferase subunit 1: cysN (AB185_12880); sulfate adenylyltransferase subunit 2: AB185_12875.
2) Adenylyl sulfate <=> 3'-Phosphoadenylyl sulfate. ATP + Adenylyl sulfate <=> ADP + 3'-Phosphoadenylyl sulfate (R00509, EC 2.7.1.25). Catalysed by adenylylsulfate kinase: AB185_12885.
3) 3'-Phosphoadenylyl sulfate <=> Sulfite. Thioredoxin + 3'-Phosphoadenylyl sulfate <=> Thioredoxin disulfide + Sulfite + Adenosine 3',5'-bisphosphate (R02021, EC 1.8.4.8). Catalysed by phosphoadenosine phosphosulfate reductase: AB185_12855.
4) Sulfite <=> Hydrogen sulfide. Hydrogen sulfide + 3 NADP+ + 3 H2O <=> Sulfite + 3 NADPH + 3 H+ (R00858, EC 1.8.1.2). Catalysed by sulfite reductase (NADPH) flavoprotein alpha-component: cysJ (AB185_12845); sulfite reductase (NADPH) hemoprotein beta-component: AB185_12850.

Catechol ortho-cleavage, catechol => 3-oxoadipate (module M00568, complete in this genome)
1) Catechol <=> cis,cis-Muconate. Catechol + Oxygen <=> cis,cis-Muconate (R00817, EC 1.13.11.1). Catalysed by catechol 1,2-dioxygenase: AB185_22215.
2) cis,cis-Muconate <=> (S)-5-Oxo-2,5-dihydrofuran-2-acetate (R06989, EC 5.5.1.1). Catalysed by muconate cycloisomerase: AB185_22205.
3) (S)-5-Oxo-2,5-dihydrofuran-2-acetate <=> 2-Oxo-2,3-dihydrofuran-5-acetate (R06990, EC 5.3.3.4). Catalysed by muconolactone D-isomerase: AB185_22210.
4) 2-Oxo-2,3-dihydrofuran-5-acetate <=> 3-Oxoadipate. 2-Oxo-2,3-dihydrofuran-5-acetate + H2O <=> 3-Oxoadipate (R02991, EC 3.1.1.24). Catalysed by 3-oxoadipate enol-lactonase: AB185_20110.

Assimilatory nitrate reduction, nitrate => ammonia (module M00531, complete in this genome)
1) Nitrate <=> Nitrite. Nitrite + Acceptor + H2O <=> Nitrate + Reduced acceptor (R00798, EC 1.7.99.-). Catalysed by nitrate reductase / nitrite oxidoreductase, alpha subunit: narZ (AB185_18780), narZ (AB185_22180); nitrate reductase / nitrite oxidoreductase, beta subunit: narH (AB185_18785), narH (AB185_22175); assimilatory nitrate reductase catalytic subunit: AB185_18740; nitrate reductase gamma subunit: narI (AB185_18795), narI (AB185_22165).
2) Nitrite <=> Ammonia. Ammonia + 3 NAD+ + 2 H2O <=> Nitrite + 3 NADH + 3 H+ (R00787, EC 1.7.1.15, 1.7.1.4). Catalysed by nitrite reductase [NAD(P)H]: AB185_18735; nitrite reductase (NADH) large subunit: AB185_09205; nitrite reductase (NADH) small subunit: nirD (AB185_09200). Alternatively: Ammonia + 3 NADP+ + 2 H2O <=> Nitrite + 3 NADPH + 3 H+ (R00789, EC 1.7.1.4). Catalysed by nitrite reductase [NAD(P)H]: AB185_18735.

Phosphate acetyltransferase-acetate kinase pathway, acetyl-CoA => acetate (module M00579, complete in this genome)
1) Acetyl-CoA <=> Acetyl phosphate. Acetyl-CoA + Orthophosphate <=> CoA + Acetyl phosphate (R00230, EC 2.3.1.8). Catalysed by phosphate acetyltransferase: AB185_15675; putative phosphotransacetylase: AB185_32705.
2) Acetyl phosphate <=> Acetate. ATP + Acetate <=> ADP + Acetyl phosphate (R00315, EC 2.7.2.1). Catalysed by acetate kinase: AB185_15680.

CAM (Crassulacean acid metabolism), dark (module M00168, complete in this genome)
1) Phosphoenolpyruvate + CO2 <=> Oxaloacetate. Orthophosphate + Oxaloacetate <=> H2O + Phosphoenolpyruvate + CO2 (R00345, EC 4.1.1.31). Catalysed by phosphoenolpyruvate carboxylase: AB185_06445.
2) Oxaloacetate <=> (S)-Malate. (S)-Malate + NAD+ <=> Oxaloacetate + NADH + H+ (R00342, EC 1.1.1.37). Catalysed by malate dehydrogenase: AB185_09780.

Reductive citrate cycle (Arnon-Buchanan cycle) (module M00173, partly present)
1) Acetyl-CoA <=> Pyruvate. 2 Reduced ferredoxin + Acetyl-CoA + CO2 + 2 H+ <=> 2 Oxidized ferredoxin + Pyruvate + CoA (R01196, EC 1.2.7.1). Catalysed by pyruvate-ferredoxin/flavodoxin oxidoreductase: AB185_17040, AB185_21245. Alternatively: Pyruvate + CoA + Oxidized flavodoxin <=> Acetyl-CoA + CO2 + Reduced flavodoxin (R10866, EC 1.2.8.1). Catalysed by pyruvate-ferredoxin/flavodoxin oxidoreductase: AB185_17040, AB185_21245.
2) Pyruvate <=> Phosphoenolpyruvate. ATP + Pyruvate + H2O <=> AMP + Phosphoenolpyruvate + Orthophosphate (R00199, EC 2.7.9.2). Catalysed by pyruvate, water dikinase: AB185_19020.
3) Phosphoenolpyruvate <=> Oxaloacetate. Reaction R00345 (AB185_06445), as in step 1 of module M00168.
4) Oxaloacetate <=> (S)-Malate. Reaction R00342 (AB185_09780), as in step 2 of module M00168.
5) (S)-Malate <=> Fumarate. (S)-Malate <=> Fumarate + H2O (R01082, EC 4.2.1.2). Catalysed by fumarate hydratase D: AB185_19125; fumarate hydratase, class I: AB185_19965, AB185_20120, AB185_27520; fumarate hydratase, class II: fumC (AB185_19970).
6) Fumarate <=> Succinate. Quinone + Succinate <=> Hydroquinone + Fumarate (R02164, EC 1.3.5.1). Catalysed by succinate dehydrogenase flavoprotein subunit: sdhA (AB185_27565); succinate dehydrogenase iron-sulfur subunit: sdhB (AB185_27560); succinate dehydrogenase cytochrome b subunit: sdhC (AB185_27575); succinate dehydrogenase membrane anchor subunit: sdhD (AB185_27570); succinate dehydrogenase flavoprotein subunit: AB185_33810; succinate dehydrogenase iron-sulfur subunit: AB185_33815; succinate dehydrogenase subunit C: AB185_33820; succinate dehydrogenase subunit D: AB185_33825.
7) Succinate <=> Succinyl-CoA. ATP + Succinate + CoA <=> ADP + Orthophosphate + Succinyl-CoA (R00405, EC 6.2.1.5). Catalysed by succinyl-CoA synthetase alpha subunit: AB185_27540; succinyl-CoA synthetase beta subunit: sucC (AB185_27545).
8) Succinyl-CoA <=> 2-Oxoglutarate. Reaction R01197. No gene is listed for this step.
9) 2-Oxoglutarate <=> Isocitrate. Isocitrate + NADP+ <=> 2-Oxoglutarate + CO2 + NADPH + H+ (R00267, EC 1.1.1.42). Catalysed by isocitrate dehydrogenase: AB185_24580.
10) Isocitrate <=> cis-Aconitate. Isocitrate <=> cis-Aconitate + H2O (R01900, EC 4.2.1.3). Catalysed by aconitate hydratase: AB185_23785; aconitate hydratase 2 / 2-methylisocitrate dehydratase: AB185_25560, AB185_31365.
11) cis-Aconitate <=> Citrate. Citrate <=> cis-Aconitate + H2O (R01325, EC 4.2.1.3). Catalysed by aconitate hydratase: AB185_23785; aconitate hydratase 2 / 2-methylisocitrate dehydratase: AB185_25560, AB185_31365.
12) Citrate <=> (3S)-Citryl-CoA. Reaction R01322. No gene is listed for this step.
13) (3S)-Citryl-CoA <=> Oxaloacetate + Acetyl-CoA. Reaction R00354. No gene is listed for this step.

Reductive pentose phosphate cycle (Calvin cycle) (module M00165, partly present)
1) CO2 + D-Ribulose 1,5-bisphosphate <=> 3-Phospho-D-glycerate. Reaction R00024. No gene is listed for this step.
2) 3-Phospho-D-glycerate <=> 3-Phospho-D-glyceroyl phosphate. ATP + 3-Phospho-D-glycerate <=> ADP + 3-Phospho-D-glyceroyl phosphate (R01512, EC 2.7.2.3). Catalysed by phosphoglycerate kinase: AB185_11540.
3) 3-Phospho-D-glyceroyl phosphate <=> D-Glyceraldehyde 3-phosphate. D-Glyceraldehyde 3-phosphate + Orthophosphate + NAD+ <=> 3-Phospho-D-glyceroyl phosphate + NADH + H+ (R01061, EC 1.2.1.12). Catalysed by glyceraldehyde 3-phosphate dehydrogenase (phosphorylating): AB185_21740, AB185_24215.
4) D-Glyceraldehyde 3-phosphate <=> Glycerone phosphate (R01015, EC 5.3.1.1). Catalysed by triosephosphate isomerase (TIM): AB185_07830.
5) D-Glyceraldehyde 3-phosphate + Glycerone phosphate <=> D-Fructose 1,6-bisphosphate. Reaction R01068 (AB185_06810, AB185_07750, AB185_07755, AB185_11545, AB185_16480), as in step 4 of module M00345.
6) D-Fructose 1,6-bisphosphate <=> D-Fructose 6-phosphate. D-Fructose 1,6-bisphosphate + H2O <=> D-Fructose 6-phosphate + Orthophosphate (R00762, EC 3.1.3.11). Catalysed by fructose-1,6-bisphosphatase II: AB185_07850; fructose-1,6-bisphosphatase I: AB185_33445.
7) D-Fructose 6-phosphate + D-Glyceraldehyde 3-phosphate <=> D-Erythrose 4-phosphate + D-Xylulose 5-phosphate. Reaction R01067 (AB185_11505, AB185_15060, AB185_15665, AB185_15670, AB185_26510, AB185_26515, AB185_27080, AB185_27085, AB185_28290, AB185_28295), as in step 8 of module M00004.
8) D-Erythrose 4-phosphate + Glycerone phosphate <=> Sedoheptulose 1,7-bisphosphate. Sedoheptulose 1,7-bisphosphate <=> Glycerone phosphate + D-Erythrose 4-phosphate (R01829, EC 4.1.2.13). Catalysed by fructose-bisphosphate aldolase, class II: AB185_06810, AB185_07750, AB185_07755, AB185_11545; fructose-bisphosphate aldolase, class I: AB185_16480.
9) From the product of step 7: D-Erythrose 4-phosphate + D-Fructose 6-phosphate <=> Sedoheptulose 7-phosphate + D-Glyceraldehyde 3-phosphate. Reaction R08575 (AB185_32020), as in step 7 of module M00004.
10) From the product of step 8: Sedoheptulose 1,7-bisphosphate <=> Sedoheptulose 7-phosphate. Reaction R01845. No gene is listed for this step.
11) Sedoheptulose 7-phosphate + D-Glyceraldehyde 3-phosphate <=> D-Ribose 5-phosphate + D-Xylulose 5-phosphate. Reaction R01641 (AB185_11505, AB185_15060, AB185_15665, AB185_15670, AB185_26510, AB185_26515, AB185_27080, AB185_27085, AB185_28290, AB185_28295), as in step 6 of module M00004.
12) D-Ribose 5-phosphate <=> D-Ribulose 5-phosphate. Reaction R01056 (AB185_11595, AB185_34305), as in step 5 of module M00004.
13) From the product of step 11: D-Xylulose 5-phosphate <=> D-Ribulose 5-phosphate. Reaction R01529 (AB185_09175), as in step 4 of module M00004.
14) D-Ribulose 5-phosphate <=> D-Ribulose 1,5-bisphosphate. Reaction R01523. No gene is listed for this step.

Methylaspartate cycle (module M00740, partly present)
1) Oxaloacetate + Acetyl-CoA <=> Citrate. Citrate + CoA <=> Acetyl-CoA + H2O + Oxaloacetate (R00351, EC 2.3.3.1). Catalysed by citrate synthase: gltA (AB185_16695), gltA (AB185_27580).
2) Citrate <=> cis-Aconitate. Reaction R01325 (AB185_23785, AB185_25560, AB185_31365), as in step 11 of module M00173.
3) cis-Aconitate <=> Isocitrate. Reaction R01900 (AB185_23785, AB185_25560, AB185_31365), as in step 10 of module M00173.
4) Isocitrate <=> Oxalosuccinate. Isocitrate + NADP+ <=> Oxalosuccinate + NADPH + H+ (R01899, EC 1.1.1.42). Catalysed by isocitrate dehydrogenase: AB185_24580.
5) Oxalosuccinate <=> 2-Oxoglutarate. Oxalosuccinate <=> 2-Oxoglutarate + CO2 (R00268, EC 1.1.1.42). Catalysed by isocitrate dehydrogenase: AB185_24580.
6) 2-Oxoglutarate <=> L-Glutamate. L-Glutamate + NADP+ + H2O <=> 2-Oxoglutarate + Ammonia + NADPH + H+ (R00248, EC 1.4.1.13, 1.4.1.3, 1.4.1.4). Catalysed by glutamate dehydrogenase (NAD(P)+): AB185_21725; glutamate dehydrogenase (NADP+): AB185_24115; glutamate synthase (NADPH) large chain: gltB (AB185_09925); glutamate synthase (NADPH) small chain: AB185_09920.
7) L-Glutamate <=> L-threo-3-Methylaspartate. L-threo-3-Methylaspartate <=> L-Glutamate (R00262, EC 5.4.99.1). Catalysed by methylaspartate mutase sigma subunit: AB185_27480; methylaspartate mutase epsilon subunit: AB185_27490.
8) L-threo-3-Methylaspartate <=> Mesaconate. L-threo-3-Methylaspartate <=> Mesaconate + Ammonia (R03696, EC 4.3.1.2). Catalysed by methylaspartate ammonia-lyase: AB185_27495.
9) Mesaconate <=> 2-Methylfumaryl-CoA. Reaction R10904. No gene is listed for this step.
10) 2-Methylfumaryl-CoA <=> L-erythro-3-Methylmalyl-CoA. Reaction R05076. No gene is listed for this step.
11) L-erythro-3-Methylmalyl-CoA <=> Glyoxylate. Reaction R00934. No gene is listed for this step.
12) Glyoxylate + Acetyl-CoA <=> L-Malyl-CoA. Reaction R00473. No gene is listed for this step.
13) L-Malyl-CoA <=> (S)-Malate. Reaction R10612. No gene is listed for this step.
14) (S)-Malate <=> Oxaloacetate. Reaction R00342 (AB185_09780), as in step 2 of module M00168.

Methylcitrate cycle (module M00982, partly present)
1) Oxaloacetate + Propanoyl-CoA <=> 2-Methylcitrate. Reaction R00931. No gene is listed for this step.
2) 2-Methylcitrate <=> 2-Methyl-trans-aconitate. Reaction R11263. No gene is listed for this step.
3) 2-Methyl-trans-aconitate <=> (Z)-But-2-ene-1,2,3-tricarboxylate. Reaction R11264. No gene is listed for this step.
4) (Z)-But-2-ene-1,2,3-tricarboxylate <=> (2S,3R)-3-Hydroxybutane-1,2,3-tricarboxylate. (2S,3R)-3-Hydroxybutane-1,2,3-tricarboxylate <=> (Z)-But-2-ene-1,2,3-tricarboxylate + H2O (R04425, EC 4.2.1.99). Catalysed by aconitate hydratase 2 / 2-methylisocitrate dehydratase: AB185_25560, AB185_31365; aconitate hydratase A / 2-methylisocitrate dehydratase: AB185_23785.
5) (2S,3R)-3-Hydroxybutane-1,2,3-tricarboxylate <=> Succinate. (2S,3R)-3-Hydroxybutane-1,2,3-tricarboxylate <=> Pyruvate + Succinate (R00409, EC 4.1.3.30). Catalysed by isocitrate/methylisocitrate lyase: AB185_05545.
6) Succinate <=> Fumarate. Reaction R02164 (sdhA, sdhB, sdhC, sdhD, AB185_33810, AB185_33815, AB185_33820, AB185_33825), as in step 6 of module M00173.
7) Fumarate <=> (S)-Malate. Reaction R01082 (AB185_19125, AB185_19965, AB185_20120, AB185_27520, fumC), as in step 5 of module M00173.
8) (S)-Malate <=> Oxaloacetate. Reaction R00342 (AB185_09780), as in step 2 of module M00168. Alternatively: (S)-Malate + Quinone <=> Oxaloacetate + Hydroquinone (R00361, EC 1.1.5.4). Catalysed by malate dehydrogenase (quinone): AB185_16035, AB185_20165.

Lysine degradation, bacteria, L-lysine => succinate (module M00956, partly present)
1) L-Lysine <=> Cadaverine. L-Lysine <=> Cadaverine + CO2 (R00462, EC 4.1.1.18). Catalysed by lysine decarboxylase: AB185_28820, AB185_30910.
2) Cadaverine <=> 5-Aminopentanal. Cadaverine + 2-Oxoglutarate <=> 5-Aminopentanal + L-Glutamate (R12214, EC 2.6.1.82). Catalysed by putrescine aminotransferase: AB185_10580.
3) 5-Aminopentanal <=> 5-Aminopentanoate. 5-Aminopentanal + NAD+ + H2O <=> 5-Aminopentanoate + NADH + H+ (R12215, EC 1.2.1.19). Catalysed by aminobutyraldehyde dehydrogenase: AB185_21945.
4) 5-Aminopentanoate <=> 5-Oxopentanoate. Reaction R02274. No gene is listed for this step.
